327277.0 (lanl/friendlyNets): Glycine, serine and threonine metabolism
Organism: Bifidobacterium crudilactis
22 reactions and 26 genes.
The model file names no subsystems; reactions are grouped by the subsystem or pathway that their identifiers have in BiGG, VMH, KEGG or MetaCyc, so a group may be only a fragment of its pathway.

1. ATP:L-aspartate 4-phosphotransferase, EC 2.7.2.4
   ATP + L-Aspartate <=> 4-Phospho-L-aspartate + ADP  (cytosol)
   Genes: NLT78879.1 or NLT78880.1

2. L-Aspartate-4-semialdehyde:NADP+ oxidoreductase (phosphorylating), EC 1.2.1.11
   NADPH + H+ + 4-Phospho-L-aspartate => NADP + Phosphate + L-Aspartate4-semialdehyde  (cytosol)
   Genes: NLT78878.1

3. L-Homoserine:NAD+ oxidoreductase, EC 1.1.1.3
   L-Homoserine + NAD <=> NADH + H+ + L-Aspartate4-semialdehyde  (cytosol)
   Genes: NLT79505.1

4. L-Homoserine:NADP+ oxidoreductase, EC 1.1.1.3
   NADP + L-Homoserine <=> NADPH + H+ + L-Aspartate4-semialdehyde  (cytosol)
   Genes: NLT79505.1

5. ATP:(R)-glycerate 3-phosphotransferase, EC 2.7.1.31
   Glycerate + ATP => 3-Phosphoglycerate + ADP + H+  (cytosol)
   Genes: NLT79547.1

6. 3-Phospho-D-glycerate:NAD+ 2-oxidoreductase, EC 1.1.1.95
   NAD + 3-Phosphoglycerate <=> 3-Phosphonooxypyruvate + NADH + H+  (cytosol)
   Genes: NLT79686.1 or NLT80467.1 or NLT79840.1

7. 3-Phosphoserine:2-oxoglutarate aminotransferase, EC 2.6.1.52
   2-Oxoglutarate + phosphoserine <=> L-Glutamate + 3-Phosphonooxypyruvate  (cytosol)
   Genes: NLT79591.1

8. ATP:L-homoserine O-phosphotransferase, EC 2.7.1.39
   ATP + L-Homoserine => O-Phospho-L-homoserine + ADP + H+  (cytosol)
   Genes: NLT79618.1 or NLT79506.1

9. O-phospho-L-homoserine phosphate-lyase (adding water;L-threonine-forming), EC 4.2.3.1, 4.2.99.2
   H2O + O-Phospho-L-homoserine => Phosphate + L-Threonine  (cytosol)
   Genes: NLT80500.1

10. L-threonine ammonia-lyase (2-oxobutanoate-forming), EC 4.3.1.19
   L-Threonine => 2-Oxobutyrate + NH3  (cytosol)
   Genes: NLT79321.1

11. L-threonine acetaldehyde-lyase (glycine-forming), EC 4.1.2.5
   L-Threonine <=> Glycine + Acetaldehyde  (cytosol)
   Genes: NLT80155.1

12. 5,10-Methylenetetrahydrofolate:glycine hydroxymethyltransferase, EC 2.1.2.1
   H2O + Glycine + 5-10-Methylenetetrahydrofolate <=> Tetrahydrofolate + L-Serine  (cytosol)
   Genes: NLT80499.1

13. L-serine ammonia-lyase, EC 4.2.1.13, 4.3.1.17, 4.3.1.19
   L-Serine => Pyruvate + NH3  (cytosol)
   Genes: NLT79321.1

14. L-serine hydro-lyase [adding 1-C-(indol-3-yl)glycerol 3-phosphate; L-tryptophan and glyceraldehyde-3-phosphate-forming], EC 4.2.1.20
   L-Serine + Indoleglycerol phosphate => H2O + L-Tryptophan + Glyceraldehyde3-phosphate  (cytosol)
   Genes: NLT79421.1 and NLT79420.1

15. L-serine hydro-lyase (adding homocysteine; L-cystathionine-forming), EC 4.2.1.22
   L-Serine + Homocysteine <=> (2R)-2-azaniumyl-4-{[(2R)-2-azaniumyl-2-carboxylatoethyl]sulfanyl}butanoate + H2O  (cytosol)
   Genes: NLT80195.1

16. S-aminomethyldihydrolipoylprotein:(6S)-tetrahydrofolate aminomethyltransferase (ammonia-forming), EC 2.1.2.10
   S-Aminomethyldihydrolipoylprotein + Tetrahydrofolate => NH3 + 5-10-Methylenetetrahydrofolate + Dihydrolipolprotein  (cytosol)
   Genes: NLT78709.1

17. dihydrolipoylprotein:NAD+ oxidoreductase, EC 1.8.1.4
   Dihydrolipolprotein + NAD <=> Lipoylprotein + NADH + H+  (cytosol)
   Genes: NLT80532.1

18. L-Allothreonine acetaldehyde-lyase, EC 4.1.2.48, 4.1.2.49, 4.1.2.5
   L-Allothreonine <=> Glycine + Acetaldehyde  (cytosol)
   Genes: NLT80155.1

19. Succinyl-CoA:glycine C-succinyl-transferase(decarboxylating), EC 2.3.1.37
   Glycine + H+ + Succinyl-CoA => CoA + CO2 + 5-Aminolevulinate  (cytosol)

20. O-phospho-L-serine phosphohydrolase, EC 3.1.3.3
   phosphoserine + H2O => Phosphate + L-Serine  (cytosol)
   Genes: NLT80105.1

21. L-cystathionine cysteine-lyase (deaminating; 2-oxobutanoate-forming), EC 4.4.1.1
   H2O + Cystathionine => NH3 + L-Cysteine + 2-Oxobutyrate  (cytosol)
   Genes: NLT80194.1 or NLT79243.1

22. choline dehydrogenase, EC 1.1.1.1
   NAD + Choline <=> Betaine aldehyde + NADH + H+  (cytosol)
   Genes: NLT79335.1 or NLT79680.1 or NLT79382.1